# Biosynthesis of nucleotide sugars - Manduca sexta (tobacco hornworm)
KEGG pathway msex01250
Organism: Manduca sexta (tobacco hornworm) (Eukaryotes > Animals > Insects > Lepidoptera)
Derived from the reference map by orthology, which does not show that the pathway is active here.
Class: Pathway map

UDP-GlcNAc biosynthesis, eukaryotes, Fru-6P => UDP-GlcNAc (module M00892, complete in this genome):
1) D-Fructose 6-phosphate => D-Glucosamine 6-phosphate. L-Glutamine + D-Fructose 6-phosphate <=> L-Glutamate + D-Glucosamine 6-phosphate (R00768, EC 2.6.1.16). Catalysed by glutamine---fructose-6-phosphate transaminase (isomerizing): 115445087, 119192350.
2) D-Glucosamine 6-phosphate => N-Acetyl-D-glucosamine 6-phosphate. Acetyl-CoA + D-Glucosamine 6-phosphate <=> CoA + N-Acetyl-D-glucosamine 6-phosphate (R02058, EC 2.3.1.4). Catalysed by glucosamine-phosphate N-acetyltransferase: 115451109, 119188342.
3) N-Acetyl-D-glucosamine 6-phosphate <=> N-Acetyl-alpha-D-glucosamine 1-phosphate (R08193, EC 5.4.2.3). Catalysed by phosphoacetylglucosamine mutase: nst (115442821).
4) N-Acetyl-alpha-D-glucosamine 1-phosphate => UDP-N-acetyl-alpha-D-glucosamine. UTP + N-Acetyl-alpha-D-glucosamine 1-phosphate <=> Diphosphate + UDP-N-acetyl-alpha-D-glucosamine (R00416, EC 2.7.7.23). Catalysed by UDP-N-acetylglucosamine/UDP-N-acetylgalactosamine diphosphorylase: 115450708, 119191474.

UDP-Glc biosynthesis, Glc => UDP-Glc (module M00549, complete in this genome):
1) alpha-D-Glucose => alpha-D-Glucose 6-phosphate. ATP + alpha-D-Glucose <=> ADP + alpha-D-Glucose 6-phosphate (R01786, EC 2.7.1.1). Catalysed by hexokinase: 115441226, Hex-A (115442682).
2) alpha-D-Glucose 6-phosphate => D-Glucose 1-phosphate. D-Glucose 1-phosphate <=> alpha-D-Glucose 6-phosphate (R00959, EC 5.4.2.2). Catalysed by phosphoglucomutase: Pgm1 (115455393); phosphoglucomutase / phosphopentomutase: 115443048, 119188567, Pgm2a (119190448).
3) D-Glucose 1-phosphate => UDP-glucose. UTP + D-Glucose 1-phosphate <=> Diphosphate + UDP-glucose (R00289, EC 2.7.7.9). Catalysed by UTP--glucose-1-phosphate uridylyltransferase: UGP (115444329).

GDP-Man biosynthesis, Man => GDP-Man (module M01015, complete in this genome):
1) D-Mannose => D-Mannose 6-phosphate. ATP + D-Mannose <=> ADP + D-Mannose 6-phosphate (R01326, EC 2.7.1.1). Catalysed by hexokinase: 115441226, Hex-A.
2) D-Mannose 6-phosphate <=> D-Mannose 1-phosphate (R01818, EC 5.4.2.8). Catalysed by phosphomannomutase: Pmm2 (115448753).
3) D-Mannose 1-phosphate => GDP-mannose. GTP + D-Mannose 1-phosphate <=> Diphosphate + GDP-mannose (R00885, EC 2.7.7.13). Catalysed by mannose-1-phosphate guanylyltransferase: Gmppb (115442189), Gmppa (115454599).

UDP-Gal biosynthesis, Gal => UDP-Gal (module M00554, complete in this genome):
1) alpha-D-Galactose => alpha-D-Galactose 1-phosphate. ATP + alpha-D-Galactose <=> ADP + alpha-D-Galactose 1-phosphate (R01092, EC 2.7.1.6). Catalysed by galactokinase: 115441550.
2) alpha-D-Galactose 1-phosphate => UDP-alpha-D-galactose. UDP-glucose + alpha-D-Galactose 1-phosphate <=> D-Glucose 1-phosphate + UDP-alpha-D-galactose (R00955, EC 2.7.7.12). Catalysed by UDPglucose--hexose-1-phosphate uridylyltransferase: Galt (115451230).

GDP-L-Fuc biosynthesis, GDP-Man => GDP-L-Fuc (module M01016, complete in this genome):
1) GDP-mannose => GDP-4-dehydro-6-deoxy-D-mannose. GDP-mannose <=> GDP-4-dehydro-6-deoxy-D-mannose + H2O (R00888, EC 4.2.1.47). Catalysed by GDPmannose 4,6-dehydratase: Gmd (115450789).
2) GDP-4-dehydro-6-deoxy-D-mannose => GDP-L-fucose. GDP-L-fucose + NADP+ <=> GDP-4-dehydro-6-deoxy-D-mannose + NADPH + H+ (R05692, EC 1.1.1.271). Catalysed by GDP-L-fucose synthase: Gmer (115448122).

UDP-Xyl/L-Ara biosynthesis, UDP-Glc => UDP-Xyl => UDP-L-Ala (module M00997, partly present):
1) UDP-glucose => UDP-glucuronate. UDP-glucose + H2O + 2 NAD+ <=> UDP-glucuronate + 2 NADH + 2 H+ (R00286, EC 1.1.1.22). Catalysed by UDPglucose 6-dehydrogenase: sgl (115452957).
2) UDP-glucuronate => UDP-D-xylose. UDP-glucuronate <=> UDP-D-xylose + CO2 (R01384, EC 4.1.1.35). Catalysed by UDP-glucuronate decarboxylase: Uxs (115449197).
3) UDP-D-xylose <=> UDP-L-arabinose. Reaction R01473. No gene is listed for this step.

Further reactions:
- N-Acetyl-D-mannosamine 6-phosphate => N-Acetylneuraminate 9-phosphate. N-Acetylneuraminate 9-phosphate + Orthophosphate <=> N-Acetyl-D-mannosamine 6-phosphate + Phosphoenolpyruvate + H2O (R04435, EC 2.5.1.56, 2.5.1.57). Catalysed by sialic acid synthase: NANS (115444962).
- N-Acetylneuraminate 9-phosphate => N-Acetylneuraminate. N-Acetylneuraminate 9-phosphate + H2O <=> N-Acetylneuraminate + Orthophosphate (R01805, EC 3.1.3.29). Catalysed by N-acylneuraminate-9-phosphatase: 115451106, 119189137, 119191552, 119191577.
- D-Fructose 6-phosphate <=> D-Mannose 6-phosphate. D-Mannose 6-phosphate <=> D-Fructose 6-phosphate (R00772, EC 5.3.1.8). Catalysed by mannose-6-phosphate isomerase: Mpi (115445582).
- N-Acetyl-alpha-D-galactosamine 1-phosphate => UDP-N-acetyl-D-galactosamine. UTP + N-Acetyl-alpha-D-galactosamine 1-phosphate <=> Diphosphate + UDP-N-acetyl-D-galactosamine (R10183, EC 2.7.7.83). Catalysed by UDP-N-acetylglucosamine/UDP-N-acetylgalactosamine diphosphorylase: 115450708, 119191474.
- D-Mannose 6-phosphate => 3-Deoxy-D-glycero-D-galacto-non-2-ulopyranosonate 9-phosphate. Phosphoenolpyruvate + D-Mannose 6-phosphate + H2O <=> 3-Deoxy-D-glycero-D-galacto-non-2-ulopyranosonate 9-phosphate + Orthophosphate (R11439, EC 2.5.1.132). Catalysed by sialic acid synthase: NANS.
- myo-Inositol => D-Glucuronate. myo-Inositol + Oxygen <=> D-Glucuronate + H2O (R01184, EC 1.13.99.1). Catalysed by inositol oxygenase: 115449158, 115449160, 119188383, 119188850.
- UDP-glucose <=> UDP-alpha-D-galactose (R00291, EC 5.1.3.2). Catalysed by UDP-glucose 4-epimerase: 115447579, 115452399, Gale (119188536).
- alpha-D-Glucose 6-phosphate <=> D-Fructose 6-phosphate (R13199, EC 5.3.1.9). Catalysed by glucose-6-phosphate isomerase: Pgi (115450329).
- D-Fructose => D-Fructose 6-phosphate. ATP + D-Fructose <=> ADP + D-Fructose 6-phosphate (R00760, EC 2.7.1.1). Catalysed by hexokinase: 115441226, Hex-A.
- D-Glucosamine => D-Glucosamine 6-phosphate. ATP + D-Glucosamine <=> ADP + D-Glucosamine 6-phosphate (R01961, EC 2.7.1.1). Catalysed by hexokinase: 115441226, Hex-A.
- N-Acetyl-D-galactosamine => N-Acetyl-alpha-D-galactosamine 1-phosphate. N-Acetyl-D-galactosamine + ATP <=> N-Acetyl-alpha-D-galactosamine 1-phosphate + ADP (R08967, EC 2.7.1.157). Catalysed by N-acetylgalactosamine kinase: Galk (115450125).

Modules complete in this genome:
- UDP-Glc biosynthesis, Glc => UDP-Glc (M00549)
- UDP-Gal biosynthesis, Gal => UDP-Gal (M00554)
- UDP-GlcNAc biosynthesis, eukaryotes, Fru-6P => UDP-GlcNAc (M00892)
- GDP-L-Fuc biosynthesis, GDP-Man => GDP-L-Fuc (M01016)
- GDP-Man biosynthesis, Man => GDP-Man (M01015)
- GDP-Man biosynthesis, Fru-6P => GDP-Man (M01000)
